blankName (saracardoso/Metabolic_Models): Transport reactions (part 11 of 22)
Organism: Homo sapiens
4034 reactions and 586 genes.

1584. MAR00183
   undecylic acid [extracellular] -> undecylic acid [cytosol]
   Genes: SLC27A6 or FABP3 or SLC27A1 or CD36 or SLC27A3 or FABP2 or FABP1 or FABP7 or FABP5 or SLC27A4 or FABP6 or FABP4 or FABP12 or FABP9 Closed in the default model.

1585. MAR00164
   valeric acid [extracellular] <-> valeric acid [cytosol]
   Genes: SLC27A6 or FABP3 or SLC27A1 or CD36 or SLC27A3 or FABP2 or FABP1 or FABP7 or FABP5 or SLC27A4 or FABP6 or FABP4 or FABP12 or FABP9

1586. MAR00440
   phytanic acid [extracellular] -> phytanic acid [cytosol]

1587. MAR03478
   phytanic acid [cytosol] -> phytanic acid [peroxisome]

1588. MAR00470
   ATP [cytosol] + bile-PC pool [cytosol] + H2O [cytosol] -> ADP [cytosol] + bile-PC pool [extracellular] + H+ [cytosol] + Pi [cytosol]
   Genes: ABCB4
   Evidence: PMID 12663868, 16622704, 17404808
   MetaNetX MNXR102419 Closed in the default model.

1589. MAR00770
   glucosylceramide pool [cytosol] <-> glucosylceramide pool [extracellular]
   Genes: GLTP

1590. Endocytosis of Glucosylceramide
   ATP [Golgi apparatus] + glucosylceramide pool [extracellular] + H2O [Golgi apparatus] -> ADP [Golgi apparatus] + glucosylceramide pool [Golgi apparatus] + H+ [Golgi apparatus] + Pi [Golgi apparatus] Closed in the default model.

1591. Vesicle Transport of Glucosylceramide from Golgi to Extracellular
   glucosylceramide pool [Golgi apparatus] -> glucosylceramide pool [extracellular] Closed in the default model.

1592. Endocytosis of Glucosylceramide
   ATP [lysosome] + glucosylceramide pool [extracellular] + H2O [lysosome] -> ADP [lysosome] + glucosylceramide pool [lysosome] + H+ [lysosome] + Pi [lysosome] Closed in the default model.

1593. MAR00782
   sphingosine-1-phosphate [cytosol] <-> sphingosine-1-phosphate [extracellular]
   MetaNetX MNXR100152

1594. MAR03858
   D-lactate [extracellular] + H+ [extracellular] -> D-lactate [cytosol] + H+ [cytosol]
   Genes: SLC16A8 or SLC16A6 or SLC16A7 or SLC16A3 or SLC16A1 or SLC16A4 or SLC16A5

1595. MAR08513
   D-lactate [cytosol] + H+ [cytosol] <-> D-lactate [mitochondria] + H+ [mitochondria]
   Genes: SLC16A1
   MetaNetX MNXR97503

1596. MAR03959
   O2- [cytosol] <-> O2- [extracellular]
   MetaNetX MNXR102089

1597. MAR03964
   ATP + H2O -> ADP + H+ + Pi  (cytosol)
   Rhea 13066, 13065; KEGG R00086 Closed in the default model.

1598. MAR04062
   pyridoxal [cytosol] <-> pyridoxal [extracellular]
   Evidence: PMID 14977409, 4469603
   Rhea 28465, 28462; MetaNetX MNXR103370

1599. MAR04063
   pyridoxal-phosphate [cytosol] <-> pyridoxal-phosphate [extracellular]
   Evidence: PMID 14977409
   MetaNetX MNXR103359

1600. MAR04249
   xanthurenate [cytosol] <-> xanthurenate [extracellular]
   Evidence: PMID 18124509, 6027578
   MetaNetX MNXR105432

1601. MAR04432
   methylimidazoleacetic acid [cytosol] <-> methylimidazoleacetic acid [extracellular]
   MetaNetX MNXR94920

1602. MAR04847
   adenine [cytosol] <-> adenine [extracellular]
   Genes: SLC29A2
   Evidence: PMID 12838422, 168203, 3728675, 8438778, 12006583, 14747464, 16595656, 17187757, 17279066, 6778226, 7479738, 7419607, 1260500
   MetaNetX MNXR95445

1603. MAR04848
   hypoxanthine [cytosol] <-> hypoxanthine [extracellular]
   Genes: SLC29A2
   Evidence: PMID 12838422, 168203, 3728675, 8438778, 12006583, 14747464, 16595656, 17187757, 17279066, 6778226, 7479738, 7419607, 1260500
   MetaNetX MNXR100749

1604. MAR04873
   NH3 [cytosol] -> NH3 [extracellular]
   Genes: RHAG
   Evidence: PMID 3888072
   MetaNetX MNXR101951 Closed in the default model.

1605. MAR04882
   uracil [cytosol] <-> uracil [extracellular]
   Genes: SLC29A2
   Evidence: PMID 12838422, 168203, 3728675, 8438778, 12006583, 14747464, 16595656, 17187757, 17279066, 6778226, 7479738, 7419607, 1260500
   Rhea 27320, 27318; MetaNetX MNXR105147

1606. MAR04885
   H2O [cytosol] <-> H2O [extracellular]
   Genes: AQP6 or SLC5A1 or AQP8 or AQP10 or AQP5 or AQP7 or AQP3 or AQP2 or AQP4 or AQP1 or AQP7B
   Evidence: PMID 3888072, 4684694
   Rhea 29670, 29667; MetaNetX MNXR98641

1607. MAR04896
   O2 [cytosol] <-> O2 [extracellular]
   MetaNetX MNXR102090

1608. MAR04910
   3 Na+ [extracellular] + Pi [extracellular] -> 3 Na+ [cytosol] + Pi [cytosol]
   Genes: SLC17A2 or SLC17A3 or SLC17A1 or SLC34A1 or SLC17A4 or SLC34A2
   Evidence: PMID 12750889, 12759754, 12806205, 12811560
   MetaNetX MNXR102874 Closed in the default model.

1609. MAR04911
   3 Na+ [extracellular] + 2 Pi [extracellular] -> 3 Na+ [cytosol] + 2 Pi [cytosol]
   Genes: SLC20A1 or SLC20A2
   MetaNetX MNXR102875

1610. MAR04912
   2 Na+ [extracellular] + Pi [extracellular] -> 2 Na+ [cytosol] + Pi [cytosol]
   Genes: SLC20A1 or SLC20A2 or SLC34A3
   MetaNetX MNXR102876 Closed in the default model.

1611. MAR04919
   CO2 [cytosol] <-> CO2 [extracellular]
   Evidence: PMID 3888072, 911815
   MetaNetX MNXR96810

1612. MAR04938
   3 Na+ [extracellular] + succinate [extracellular] -> 3 Na+ [cytosol] + succinate [cytosol]
   Genes: SLC13A3
   Evidence: PMID 12739168, 12915942
   MetaNetX MNXR104625 Closed in the default model.

1613. MAR04939
   2 Na+ [extracellular] + succinate [extracellular] -> 2 Na+ [cytosol] + succinate [cytosol]
   Genes: SLC13A2
   MetaNetX MNXR104624 Closed in the default model.

1614. MAR04947
   UTP [cytosol] <-> UTP [extracellular]
   Evidence: PMID 179827, 9305892
   MetaNetX MNXR105176

1615. MAR04948
   acetaldehyde [cytosol] <-> acetaldehyde [extracellular]
   MetaNetX MNXR95212

1616. MAR04949
   urea [cytosol] <-> urea [extracellular]
   Genes: AQP9 or SLC14A2 or SLC14A1
   Evidence: PMID 10505683, 10747366, 11546670, 12571750, 12856182, 8514890, 9124577
   Rhea 32802, 32799; MetaNetX MNXR105156

1617. MAR04969
   nicotinamide [cytosol] <-> nicotinamide [extracellular]
   Evidence: PMID 17928533
   MetaNetX MNXR101918

1618. MAR04980
   thymine [cytosol] <-> thymine [extracellular]
   Genes: SLC29A2
   Evidence: PMID 12838422, 168203, 3728675, 8438778, 12006583, 14747464, 16595656, 17187757, 17279066, 6778226, 7479738, 7419607, 1260500
   MetaNetX MNXR104853

1619. MAR04985
   guanine [cytosol] -> guanine [extracellular]
   Genes: SLC29A2
   Evidence: PMID 12838422, 168203, 3728675, 8438778, 12006583, 14747464, 16595656, 17187757, 17279066, 6778226, 7479738, 7419607, 1260500
   MetaNetX MNXR100465 Closed in the default model.

1620. MAR04990
   H2S [cytosol] <-> H2S [extracellular]
   MetaNetX MNXR105404

1621. MAR04993
   pyridoxine [cytosol] <-> pyridoxine [extracellular]
   Evidence: PMID 14977409
   Rhea 28473, 28470; MetaNetX MNXR103364

1622. MAR04994
   spermidine [cytosol] <-> spermidine [extracellular]
   Genes: SLC22A1
   Evidence: PMID 1526979
   Rhea 35042, 35039; MetaNetX MNXR104495

1623. MAR04996
   glucosamine [extracellular] -> glucosamine [cytosol]
   Genes: SLC2A1 or SLC2A2 or SLC2A4
   Evidence: PMID 12750891
   MetaNetX MNXR100035

1624. MAR05000
   ethanol [cytosol] <-> ethanol [extracellular]
   Rhea 35270, 35267; MetaNetX MNXR97980

1625. MAR05002
   ribitol [cytosol] <-> ribitol [extracellular]
   Evidence: PMID 15234337
   MetaNetX MNXR103438

1626. MAR05005
   bilirubin [extracellular] + Na+ [extracellular] -> bilirubin [cytosol] + Na+ [cytosol]
   Genes: CP
   Evidence: PMID 11023036, 1554704, 18021224, 4553030, 8725559
   MetaNetX MNXR105407 Closed in the default model.

1627. MAR05009
   NO [cytosol] <-> NO [extracellular]
   MetaNetX MNXR101998

1628. MAR05010
   pyridoxamine [cytosol] <-> pyridoxamine [extracellular]
   Evidence: PMID 14977409
   Rhea 28469, 28466; MetaNetX MNXR103358

1629. MAR05011
   methylglyoxal [cytosol] <-> methylglyoxal [extracellular]
   MetaNetX MNXR101755

1630. MAR05020
   D-3-amino-isobutanoate [cytosol] -> D-3-amino-isobutanoate [extracellular]

1631. MAR05023
   NH4+ [cytosol] -> NH4+ [extracellular]
   Genes: RHAG
   Rhea 28750, 28747; MetaNetX MNXR101951 Closed in the default model.

1632. MAR05198
   albumin [cytosol] -> albumin [extracellular]
   Evidence: PMID 15843442, 2396980, 3578517, 9160046 Closed in the default model.

1633. MAR05197
   albumin [extracellular] -> albumin [lysosome]
   Evidence: PMID 15843442, 2396980, 3578517, 9160046 Closed in the default model.

1634. MAR05200
   antichymotrypsin [cytosol] -> antichymotrypsin [extracellular] Closed in the default model.

1635. MAR05199
   antichymotrypsin [extracellular] -> antichymotrypsin [lysosome] Closed in the default model.

1636. MAR05202
   antitrypsin [cytosol] -> antitrypsin [extracellular]
   Evidence: PMID 12023832, 15843442, 2396980, 3578517, 7544533, 9160046 Closed in the default model.

1637. MAR05201
   antitrypsin [extracellular] -> antitrypsin [lysosome]
   Evidence: PMID 12023832, 15843442, 2396980, 3578517, 7544533, 9160046 Closed in the default model.

1638. MAR05206
   apoA1 [cytosol] <-> apoA1 [extracellular]
   Evidence: PMID 15976321, 16680030
   MetaNetX MNXR105391

1639. MAR05204
   apoA1 [extracellular] -> apoA1 [lysosome]
   Evidence: PMID 12006608 Closed in the default model.

1640. MAR05213
   fibrinogen [cytosol] -> fibrinogen [extracellular]
   Evidence: PMID 10766195, 11460506, 18676163, 2695254 Closed in the default model.

1641. MAR05212
   fibrinogen [extracellular] -> fibrinogen [lysosome]
   Evidence: PMID 10766195, 11460506, 18676163, 2695254 Closed in the default model.

1642. MAR05215
   haptoglobin [cytosol] -> haptoglobin [extracellular] Closed in the default model.

1643. MAR05214
   haptoglobin [extracellular] -> haptoglobin [lysosome] Closed in the default model.

1644. MAR05216
   plasminogen [cytosol] -> plasminogen [extracellular] Closed in the default model.

1645. MAR05217
   plasminogen [extracellular] -> plasminogen [lysosome] Closed in the default model.

1646. MAR05219
   prothrombin [cytosol] -> prothrombin [extracellular] Closed in the default model.

1647. MAR05218
   prothrombin [extracellular] -> prothrombin [lysosome] Closed in the default model.

1648. MAR05221
   MAM00186c [cytosol] <-> MAM00186s [extracellular]

1649. MAR05220
   MAM00186s [extracellular] -> MAM00186l [lysosome] Closed in the default model.

1650. MAR05231
   LPL [cytosol] -> LPL [extracellular] Closed in the default model.

1651. MAR05232
   HDL remnant [extracellular] -> HDL remnant [lysosome] Closed in the default model.

1652. MAR05236
   HDL [endoplasmic reticulum] -> HDL [extracellular] Closed in the default model.

1653. MAR05237
   LDL remnant [extracellular] -> LDL remnant [lysosome]

1654. MAR05240
   LDL [endoplasmic reticulum] -> LDL [extracellular] Closed in the default model.

1655. MAR05246
   chylomicron remnant [extracellular] -> chylomicron remnant [lysosome]
   Genes: LDLR Closed in the default model.

1656. MAR05295, EC 3.6.3.9
   ATP [cytosol] + H2O [cytosol] + K+ [extracellular] + Na+ [cytosol] -> ADP [cytosol] + H+ [cytosol] + K+ [cytosol] + Na+ [extracellular] + Pi [cytosol]
   Genes: (ATP1B4 and FXYD2 and ATP1A1) or (ATP1A2 and ATP1B2 and FXYD2) or (ATP1A2 and ATP1B3 and FXYD2) or (ATP1B4 and ATP1A3 and FXYD2) or (ATP1A3 and FXYD2 and ATP1B1) or (ATP1A3 and ATP1B2 and FXYD2) or (ATP1B3 and ATP1A3 and FXYD2) or (ATP1B4 and ATP1A4 and FXYD2) or (ATP1A4 and FXYD2 and ATP1B1) or (ATP1B2 and ATP1A4 and FXYD2) or (ATP1B3 and ATP1A4 and FXYD2) or (FXYD2 and ATP1B1 and ATP1A1) or (ATP1B2 and FXYD2 and ATP1A1) or (ATP1B3 and FXYD2 and ATP1A1) or (ATP1A2 and ATP1B4 and FXYD2) or (ATP1A2 and FXYD2 and ATP1B1)
   Evidence: PMID 2835623, 6258180 Closed in the default model.

1657. MAR05296
   methanol [cytosol] <-> methanol [extracellular]
   Rhea 34874, 34871; MetaNetX MNXR101464

1658. MAR05303
   ATP [cytosol] <-> ATP [extracellular]
   Evidence: PMID 10913128, 11147574, 11557556, 12269403, 14613890, 15210701, 15958381, 17124168, 179827, 18697206, 3031070, 3244197, 9305892
   MetaNetX MNXR96140

1659. MAR05413
   H+ [extracellular] + Pi [extracellular] -> H+ [cytosol] + Pi [cytosol]
   Genes: SLC20A1 or SLC20A2
   Rhea 29941, 29939; MetaNetX MNXR102872

1660. MAR05429
   ATP [cytosol] + H2O [cytosol] + 2 K+ [extracellular] + 3 Na+ [cytosol] -> ADP [cytosol] + H+ [cytosol] + 2 K+ [cytosol] + 3 Na+ [extracellular] + Pi [cytosol]
   Genes: (ATP1B4 and FXYD2 and ATP1A1) or (ATP1A2 and ATP1B2 and FXYD2) or (ATP1A2 and ATP1B3 and FXYD2) or (ATP1B4 and ATP1A3 and FXYD2) or (ATP1A3 and FXYD2 and ATP1B1) or (ATP1A3 and ATP1B2 and FXYD2) or (ATP1B3 and ATP1A3 and FXYD2) or (ATP1B4 and ATP1A4 and FXYD2) or (ATP1A4 and FXYD2 and ATP1B1) or (ATP1B2 and ATP1A4 and FXYD2) or (ATP1B3 and ATP1A4 and FXYD2) or (FXYD2 and ATP1B1 and ATP1A1) or (ATP1B2 and FXYD2 and ATP1A1) or (ATP1B3 and FXYD2 and ATP1A1) or (ATP1A2 and ATP1B4 and FXYD2) or (ATP1A2 and FXYD2 and ATP1B1)
   MetaNetX MNXR102073 Closed in the default model.

1661. MAR05430
   H+ [cytosol] + Na+ [extracellular] -> H+ [extracellular] + Na+ [cytosol]
   Genes: SLC9A3 or SLC9A1 or SLC9A2 or SLC9A5 or SLC9A4 or SLC9A9
   MetaNetX MNXR101803 Closed in the default model.

1662. MAR05433
   K+ [cytosol] -> K+ [extracellular]
   Genes: (ABCC8 and KCNJ8) or (ABCC9 and KCNJ8) or (ABCC8 and KCNJ11) or (ABCC9 and KCNJ11)
   MetaNetX MNXR100950 Closed in the default model.

1663. MAR05435
   2 Na+ [extracellular] + taurolithocholate [extracellular] -> 2 Na+ [cytosol] + taurolithocholate [cytosol]
   Genes: SLC10A1 or SLC10A2
   Evidence: PMID 11076396, 11819755, 17404808, 6384004
   MetaNetX MNXR105481 Closed in the default model.

1664. MAR05436
   glycolithocholate [extracellular] + 2 Na+ [extracellular] -> glycolithocholate [cytosol] + 2 Na+ [cytosol]
   Genes: SLC10A1 or SLC10A2
   Evidence: PMID 11076396, 11819755, 17404808, 6384004
   MetaNetX MNXR105482

1665. MAR05437
   2 Na+ [extracellular] + tauroursodeoxycholate [extracellular] -> 2 Na+ [cytosol] + tauroursodeoxycholate [cytosol]
   Genes: SLC10A1 or SLC10A2
   Evidence: PMID 11076396, 11819755, 17404808, 6384004
   MetaNetX MNXR105483 Closed in the default model.

1666. MAR05438
   glycoursodeoxycholate [extracellular] + 2 Na+ [extracellular] -> glycoursodeoxycholate [cytosol] + 2 Na+ [cytosol]
   Genes: SLC10A1 or SLC10A2
   Evidence: PMID 11076396, 11819755, 17404808, 6384004
   MetaNetX MNXR105484 Closed in the default model.

1667. MAR05440
   bilirubin [extracellular] -> bilirubin [cytosol]
   Evidence: PMID 12883891, 12856180, 11023036, 1554704, 18021224, 4553030, 793184, 8725559, 8781017, 12739169
   MetaNetX MNXR96262 Closed in the default model.

1668. MAR05993
   citrate [extracellular] + H+ [extracellular] -> citrate [cytosol] + H+ [cytosol]
   Rhea 32125, 32123; MetaNetX MNXR96746 Closed in the default model.

1669. MAR05994
   citrate [extracellular] + Na+ [extracellular] -> citrate [cytosol] + Na+ [cytosol]
   Genes: SLC13A2 or SLC13A5
   MetaNetX MNXR96748 Closed in the default model.

1670. MAR05995
   citrate [extracellular] + 2 Na+ [extracellular] -> citrate [cytosol] + 2 Na+ [cytosol]
   Genes: SLC13A2
   MetaNetX MNXR96749 Closed in the default model.

1671. MAR05996
   citrate [extracellular] + 3 Na+ [extracellular] -> citrate [cytosol] + 3 Na+ [cytosol]
   Genes: SLC7A6 or SLC13A3
   Evidence: PMID 12739168, 12915942 Closed in the default model.

1672. MAR05997
   citrate [extracellular] + 4 Na+ [extracellular] -> citrate [cytosol] + 4 Na+ [cytosol]
   Genes: SLC13A5
   Evidence: PMID 12915942
   MetaNetX MNXR96751

1673. MAR06057
   Na+ [extracellular] + Pi [extracellular] -> Na+ [cytosol] + Pi [cytosol]
   Genes: SLC17A1
   Evidence: PMID 12811560
   MetaNetX MNXR102849 Closed in the default model.

1674. MAR06247
   prostaglandin F2alpha [extracellular] -> prostaglandin F2alpha [cytosol]
   Genes: SLC22A2 or SLC22A3 or SLCO2A1 or SLC22A1
   Evidence: PMID 12883891, 12856180, 11023036, 1554704, 18021224, 4553030, 793184, 8725559, 8781017, 12739169
   Rhea 50989, 50988 Closed in the default model.

1675. MAR06252
   20-hydroxy-arachidonate [cytosol] -> 20-hydroxy-arachidonate [extracellular]
   Evidence: PMID 12883891, 12856180, 11023036, 1554704, 18021224, 4553030, 793184, 8725559, 8781017, 12739169
   MetaNetX MNXR106235 Closed in the default model.

1676. MAR06266
   prostaglandin D2 [extracellular] -> prostaglandin D2 [cytosol]
   Genes: SLCO2A1
   Evidence: PMID 12883891, 12856180, 11023036, 1554704, 18021224, 4553030, 793184, 8725559, 8781017, 12739169
   Rhea 50977, 50976; MetaNetX MNXR106245 Closed in the default model.

1677. MAR06406
   ATP [cytosol] + H2O [cytosol] + lipoic acid [extracellular] + 2 Na+ [extracellular] -> ADP [cytosol] + H+ [cytosol] + lipoic acid [cytosol] + 2 Na+ [cytosol] + Pi [cytosol]
   Genes: SLC5A6
   Evidence: PMID 16415531
   MetaNetX MNXR101093

1678. MAR06424
   alpha-tocotrienol [cytosol] <-> alpha-tocotrienol [extracellular]
   MetaNetX MNXR96147

1679. MAR06439
   gamma-tocotrienol [extracellular] -> gamma-tocotrienol [cytosol] Closed in the default model.

1680. MAR06440
   gamma-tocotrienol [cytosol] -> gamma-tocotrienol [endoplasmic reticulum] Closed in the default model.

1681. MAR06462
   gamma-tocopherol [cytosol] <-> gamma-tocopherol [extracellular]

1682. MAR06474
   alpha-tocopherol [cytosol] <-> alpha-tocopherol [extracellular]
   Genes: NPC1L1 and SCARB1
   MetaNetX MNXR96146

1683. MAR06512
   FAD [cytosol] <-> FAD [extracellular]
   Genes: MTREX or PHPT1 or MTMR1 or PLPP1 or TRNT1 or MTMR2 or SGPP1 or MTMR6 or PLPP2 or PLPP3 or SGPP2
   Evidence: PMID 14977409, 17466261
   MetaNetX MNXR99217

1684. MAR06516
   hydrogen-cyanide [cytosol] <-> hydrogen-cyanide [extracellular]
   MetaNetX MNXR96957

1685. MAR06628
   retinol [extracellular] -> retinol [cytosol]
   Genes: (RBP1 and STRA6 and RBP4) or (RBP2 and STRA6 and RBP4)

1686. MAR06629
   retinol [cytosol] <-> retinol [endoplasmic reticulum]

1687. MAR07109
   benzo[a]pyrene [extracellular] -> benzo[a]pyrene [cytosol]

1688. MAR07111
   naphthalene [extracellular] -> naphthalene [cytosol]

1689. MAR07113
   aflatoxin B1 [extracellular] -> aflatoxin B1 [cytosol]

1690. MAR07115
   trichloroethene [extracellular] -> trichloroethene [cytosol]

1691. MAR07117
   bromobenzene [extracellular] -> bromobenzene [cytosol]

1692. MAR07119
   7,12-dimethylbenz[a]anthracene [extracellular] -> 7,12-dimethylbenz[a]anthracene [cytosol]

1693. MAR07121
   4-(n-nitrosomethylamino)-1-(3-pyridyl)-1-butanone [extracellular] -> 4-(n-nitrosomethylamino)-1-(3-pyridyl)-1-butanone [cytosol]

1694. MAR07123
   1-nitronaphthalene [extracellular] -> 1-nitronaphthalene [cytosol]

1695. MAR07125
   1,1-dichloroethylene [extracellular] -> 1,1-dichloroethylene [cytosol]

1696. MAR07127
   1,2-dibromoethane [extracellular] -> 1,2-dibromoethane [cytosol]

1697. MAR07223
   heparan sulfate proteoglycan [Golgi apparatus] -> heparan sulfate proteoglycan [extracellular]
   MetaNetX MNXR100739

1698. MAR07224
   heparan sulfate proteoglycan [extracellular] -> heparan sulfate proteoglycan [lysosome]
   MetaNetX MNXR100739

1699. MAR07253
   xylitol [cytosol] <-> xylitol [extracellular]
   MetaNetX MNXR105264

1700. MAR07372
   keratan sulfate I [Golgi apparatus] -> keratan sulfate I [extracellular]
   MetaNetX MNXR100945 Closed in the default model.

1701. MAR07374
   keratan sulfate I [extracellular] -> keratan sulfate I [lysosome]
   MetaNetX MNXR100945

1702. MAR07453
   keratan sulfate II (core 2-linked) [Golgi apparatus] -> keratan sulfate II (core 2-linked) [extracellular]
   MetaNetX MNXR100943

1703. MAR07454
   keratan sulfate II (core 2-linked) [extracellular] -> keratan sulfate II (core 2-linked) [lysosome]
   MetaNetX MNXR100943

1704. MAR07482
   keratan sulfate II (core 4-linked) [Golgi apparatus] -> keratan sulfate II (core 4-linked) [extracellular]
   MetaNetX MNXR100944

1705. MAR07483
   keratan sulfate II (core 4-linked) [extracellular] -> keratan sulfate II (core 4-linked) [lysosome]
   MetaNetX MNXR100944

1706. MAR07499
   chondroitin sulfate A (GalNAc4S-GlcA) proteoglycan [Golgi apparatus] -> chondroitin sulfate A (GalNAc4S-GlcA) proteoglycan [extracellular]
   Genes: SLC29A2
   MetaNetX MNXR96930 Closed in the default model.

1707. MAR07500
   chondroitin sulfate A (GalNAc4S-GlcA) proteoglycan [extracellular] -> chondroitin sulfate A (GalNAc4S-GlcA) proteoglycan [lysosome]
   MetaNetX MNXR96930

1708. MAR07511
   chondroitin sulfate B - dermatan sulfate (IdoA2S-GalNAc4S) proteoglycan [Golgi apparatus] -> chondroitin sulfate B - dermatan sulfate (IdoA2S-GalNAc4S) proteoglycan [extracellular]
   MetaNetX MNXR96931 Closed in the default model.

1709. MAR07512
   chondroitin sulfate B - dermatan sulfate (IdoA2S-GalNAc4S) proteoglycan [extracellular] -> chondroitin sulfate B - dermatan sulfate (IdoA2S-GalNAc4S) proteoglycan [lysosome]
   MetaNetX MNXR96931

1710. MAR07523
   chondroitin sulfate C (GalNAc6S-GlcA) proteoglycan [Golgi apparatus] -> chondroitin sulfate C (GalNAc6S-GlcA) proteoglycan [extracellular]
   MetaNetX MNXR96932 Closed in the default model.

1711. MAR07524
   chondroitin sulfate C (GalNAc6S-GlcA) proteoglycan [extracellular] -> chondroitin sulfate C (GalNAc6S-GlcA) proteoglycan [lysosome]
   MetaNetX MNXR96932

1712. MAR07539
   chondroitin sulfate D (GlcNAc6S-GlcA2S) proteoglycan [Golgi apparatus] -> chondroitin sulfate D (GlcNAc6S-GlcA2S) proteoglycan [extracellular]
   MetaNetX MNXR96933 Closed in the default model.

1713. MAR07540
   chondroitin sulfate D (GlcNAc6S-GlcA2S) proteoglycan [extracellular] -> chondroitin sulfate D (GlcNAc6S-GlcA2S) proteoglycan [lysosome]
   MetaNetX MNXR96933

1714. MAR07555
   chondroitin sulfate E (GalNAc4,6diS-GlcA) proteoglycan [Golgi apparatus] -> chondroitin sulfate E (GalNAc4,6diS-GlcA) proteoglycan [extracellular]
   MetaNetX MNXR96934

1715. MAR07556
   chondroitin sulfate E (GalNAc4,6diS-GlcA) proteoglycan [extracellular] -> chondroitin sulfate E (GalNAc4,6diS-GlcA) proteoglycan [lysosome]
   MetaNetX MNXR96934

1716. MAR07579
   PA6 [Golgi apparatus] -> PA6 [extracellular]
   MetaNetX MNXR104153 Closed in the default model.

1717. MAR07581
   PA6 [extracellular] -> PA6 [lysosome]
   MetaNetX MNXR104153 Closed in the default model.

1718. MAR07583
   n2m2nmasn [Golgi apparatus] <-> n2m2nmasn [extracellular]
   MetaNetX MNXR101795

1719. MAR07584
   n2m2nmasn [extracellular] -> n2m2nmasn [lysosome]
   MetaNetX MNXR101795

1720. MAR07608
   2-acetyl-1-alkyl-sn-glycero-3-phosphocholine [cytosol] <-> 2-acetyl-1-alkyl-sn-glycero-3-phosphocholine [extracellular]
   MetaNetX MNXR102327

1721. MAR07609
   1-organyl-2-lyso-sn-glycero-3-phosphocholine [cytosol] -> 1-organyl-2-lyso-sn-glycero-3-phosphocholine [extracellular] Closed in the default model.

1722. MAR07634
   3 5-hydroxy-L-tryptophan [cytosol] + 2 ATP [cytosol] + 2 H2O [cytosol] -> 3 5-hydroxy-L-tryptophan [extracellular] + 2 ADP [cytosol] + 2 H+ [cytosol] + 2 Pi [cytosol]
   Genes: SLC18A1 or SLC18A2
   MetaNetX MNXR95084

1723. MAR07635
   3 adrenaline [cytosol] + 2 ATP [cytosol] + 2 H2O [cytosol] -> 2 ADP [cytosol] + 3 adrenaline [extracellular] + 2 H+ [cytosol] + 2 Pi [cytosol]
   Genes: SLC18A1 or SLC18A2
   MetaNetX MNXR95488

1724. MAR07679
   1-methylnicotinamide [cytosol] + ATP [cytosol] + H2O [cytosol] -> 1-methylnicotinamide [extracellular] + ADP [cytosol] + H+ [cytosol] + Pi [cytosol]
   MetaNetX MNXR94710 Closed in the default model.

1725. MAR09618
   1-methylnicotinamide [cytosol] <-> 1-methylnicotinamide [extracellular]
   Genes: SLC22A2 or SLC22A1

1726. MAR07680
   cys-gly [extracellular] + 2 H+ [extracellular] -> cys-gly [cytosol] + 2 H+ [cytosol]
   Genes: SLC15A1 or SLC15A2 Closed in the default model.

1727. MAR07690
   PNP [cytosol] -> PNP [extracellular]
   MetaNetX MNXR95043 Closed in the default model.

1728. MAR07691
   ATP [cytosol] + cAMP [cytosol] + H2O [cytosol] -> ADP [cytosol] + cAMP [extracellular] + H+ [cytosol] + Pi [cytosol]
   Genes: ABCC5 or ABCC11 or ABCC4
   MetaNetX MNXR96448

1729. MAR07692
   ATP [cytosol] + cGMP [cytosol] + H2O [cytosol] -> ADP [cytosol] + cGMP [extracellular] + H+ [cytosol] + Pi [cytosol]
   Genes: ABCC5 or ABCC11 or ABCC4
   MetaNetX MNXR96659

1730. MAR07735
   heme [cytosol] <-> heme [extracellular]
   Genes: SLC46A1
   Evidence: PMID 17129779
   MetaNetX MNXR102625

1731. MAR07774
   NAD+ [cytosol] -> NAD+ [extracellular]

1732. MAR07781
   ADP [cytosol] -> ADP [extracellular]
   MetaNetX MNXR98232

1733. MAR07787
   CTP [cytosol] -> CTP [extracellular] Closed in the default model.

1734. MAR07798
   CO [cytosol] <-> CO [extracellular]
   MetaNetX MNXR96863

1735. MAR07896
   ethanolamine [cytosol] <-> ethanolamine [extracellular]
   Rhea 32750, 32747

1736. MAR07898
   ITP [cytosol] <-> ITP [extracellular]

1737. MAR07900
   dITP [cytosol] <-> dITP [extracellular]

1738. MAR07903
   malonate [cytosol] -> malonate [extracellular]
   Rhea 33118, 33115 Closed in the default model.

1739. MAR07904
   Na+ [extracellular] + selenate [extracellular] -> Na+ [cytosol] + selenate [cytosol]
   Genes: SLC13A1
   MetaNetX MNXR104326

1740. MAR07905
   ADP-ribose [cytosol] <-> ADP-ribose [extracellular]
   Genes: CD38
   MetaNetX MNXR95481

1741. MAR07906
   dihydroneopterin [cytosol] <-> dihydroneopterin [extracellular]

1742. MAR07961
   6beta-hydroxytestosterone [cytosol] -> 6beta-hydroxytestosterone [extracellular]
   MetaNetX MNXR95098 Closed in the default model.

1743. MAR07964
   ATP [cytosol] + estrone-glucuronide [cytosol] + H2O [cytosol] -> ADP [cytosol] + estrone-glucuronide [extracellular] + H+ [cytosol] + Pi [cytosol]
   Genes: ABCC3
   MetaNetX MNXR97961

1744. MAR07967
   androsterone-glucuronide [cytosol] + ATP [cytosol] + H2O [cytosol] -> ADP [cytosol] + androsterone-glucuronide [extracellular] + H+ [cytosol] + Pi [cytosol]
   Genes: ABCC1
   MetaNetX MNXR95836

1745. MAR07975
   5alpha-dihydrotestosterone-sulfate [cytosol] -> 5alpha-dihydrotestosterone-sulfate [extracellular]
   MetaNetX MNXR95059 Closed in the default model.

1746. MAR07979
   testosterone sulfate [cytosol] -> testosterone sulfate [extracellular]
   MetaNetX MNXR104958 Closed in the default model.

1747. MAR07982
   ATP [cytosol] + etiocholan-3alpha-ol-17-one 3-glucuronide [cytosol] + H2O [cytosol] -> ADP [cytosol] + etiocholan-3alpha-ol-17-one 3-glucuronide [extracellular] + H+ [cytosol] + Pi [cytosol]
   Genes: ABCC1
   MetaNetX MNXR95623

1748. MAR07986
   16-glucuronide-estriol [cytosol] + ATP [cytosol] + H2O [cytosol] -> 16-glucuronide-estriol [extracellular] + ADP [cytosol] + H+ [cytosol] + Pi [cytosol]
   Genes: ABCC1
   MetaNetX MNXR97958 Closed in the default model.

1749. MAR07990
   5alpha-dihydrotestosterone-glucuronide [cytosol] + ATP [cytosol] + H2O [cytosol] -> 5alpha-dihydrotestosterone-glucuronide [extracellular] + ADP [cytosol] + H+ [cytosol] + Pi [cytosol]
   Genes: ABCC1
   MetaNetX MNXR95056 Closed in the default model.

1750. MAR07994
   vitamin D2 [cytosol] <-> vitamin D2 [extracellular]
   MetaNetX MNXR105201

1751. MAR07997
   25-hydroxyvitamin D2 [cytosol] <-> 25-hydroxyvitamin D2 [extracellular]
   MetaNetX MNXR94737

1752. MAR08010
   calcidiol [cytosol] <-> calcidiol [extracellular]
   MetaNetX MNXR94739

1753. MAR08023
   [protein]-L-lysine [cytosol] -> [protein]-L-lysine [extracellular] Closed in the default model.

1754. Peptide (Lysine) Nuclear Transport via Diffusion, EC 3.1.4.17
   [protein]-L-lysine [extracellular] -> [protein]-L-lysine [nucleus]
   MetaNetX MNXR102489 Closed in the default model.

1755. MAR08024
   [protein]-L-lysine [cytosol] <-> [protein]-L-lysine [nucleus]
   MetaNetX MNXR102489

1756. MAR08031
   debrisoquin [cytosol] <-> debrisoquin [extracellular]
   Genes: SLC22A2
   MetaNetX MNXR97225

1757. MAR08033
   4-hydroxy-debrisoquine [cytosol] <-> 4-hydroxy-debrisoquine [extracellular]
   MetaNetX MNXR95014

1758. MAR08035
   4-nitrocatechol [cytosol] -> 4-nitrocatechol [extracellular]
   MetaNetX MNXR94732 Closed in the default model.

1759. MAR08039
   coumarin [cytosol] -> coumarin [extracellular]
   MetaNetX MNXR96867 Closed in the default model.

1760. MAR08041
   umbelliferone [cytosol] -> umbelliferone [extracellular]
   MetaNetX MNXR100576 Closed in the default model.

1761. MAR08042
   antipyrine [cytosol] -> antipyrine [extracellular]
   MetaNetX MNXR95847 Closed in the default model.

1762. MAR08044
   edaravone [cytosol] -> edaravone [extracellular]
   MetaNetX MNXR97518 Closed in the default model.

1763. MAR08045
   omeprazole [cytosol] <-> omeprazole [extracellular]
   MetaNetX MNXR102184

1764. MAR08047
   5-hydroxy-omeprazole [cytosol] <-> 5-hydroxy-omeprazole [extracellular]
   MetaNetX MNXR95079

1765. MAR08048
   paclitaxel [cytosol] -> paclitaxel [extracellular]
   MetaNetX MNXR104736 Closed in the default model.

1766. MAR08050
   6-hydroxypaclitaxel [cytosol] -> 6-hydroxypaclitaxel [extracellular]
   MetaNetX MNXR100742 Closed in the default model.

1767. MAR08051
   tolbutamide [cytosol] -> tolbutamide [extracellular]
   MetaNetX MNXR104915 Closed in the default model.

1768. MAR08053
   4-hydroxy-tolbutamide [cytosol] -> 4-hydroxy-tolbutamide [extracellular]
   MetaNetX MNXR95037 Closed in the default model.

1769. MAR08054
   nifedipine [cytosol] -> nifedipine [extracellular]
   MetaNetX MNXR101962 Closed in the default model.

1770. MAR08056
   hydroxy-nifedipine [cytosol] -> hydroxy-nifedipine [extracellular] Closed in the default model.

1771. MAR08057
   ebastine [cytosol] -> ebastine [extracellular]
   MetaNetX MNXR96689 Closed in the default model.

1772. MAR08061
   hydroxylated-ebastine [cytosol] -> hydroxylated-ebastine [extracellular]
   MetaNetX MNXR97870 Closed in the default model.

1773. MAR08073
   deoxyribose [cytosol] -> deoxyribose [extracellular]
   MetaNetX MNXR97789 Closed in the default model.

1774. MAR08079
   2-methylcitrate [cytosol] <-> 2-methylcitrate [extracellular]
   MetaNetX MNXR94811

1775. MAR08080
   3,4-dihydroxyphenylethyleneglycol [cytosol] <-> 3,4-dihydroxyphenylethyleneglycol [extracellular]
   MetaNetX MNXR94834

1776. MAR08095
   norepinephrine sulfate [cytosol] -> norepinephrine sulfate [extracellular]
   MetaNetX MNXR102015

1777. MAR08101
   4-nitrophenyl-sulfate [cytosol] -> 4-nitrophenyl-sulfate [extracellular]
   MetaNetX MNXR95041 Closed in the default model.

1778. MAR08103
   4-pyridoxate [cytosol] + ATP [cytosol] + H2O [cytosol] -> 4-pyridoxate [extracellular] + ADP [cytosol] + H+ [cytosol] + Pi [cytosol]
   MetaNetX MNXR95053

1779. MAR08104
   5-alpha-dihydrotestosterone [cytosol] <-> 5-alpha-dihydrotestosterone [extracellular]
   MetaNetX MNXR95060

1780. MAR08154
   gal-glcnac-gal-globoside [cytosol] -> gal-glcnac-gal-globoside [extracellular]
   MetaNetX MNXR99934 Closed in the default model.

1781. MAR08158
   sialyl(1,3)-sialyl(2,6)-galactosylgloboside [cytosol] -> sialyl(1,3)-sialyl(2,6)-galactosylgloboside [extracellular]
   MetaNetX MNXR95280 Closed in the default model.

1782. MAR08161
   sialyl(2,3)-sialyl(2,6)-galactosylgloboside [cytosol] -> sialyl(2,3)-sialyl(2,6)-galactosylgloboside [extracellular]
   MetaNetX MNXR95282 Closed in the default model.

1783. MAR08164
   disialylgalactosylgloboside [cytosol] <-> disialylgalactosylgloboside [extracellular]
   MetaNetX MNXR95286

1784. MAR08214
   digalactosylceramidesulfate [cytosol] <-> digalactosylceramidesulfate [extracellular]
   MetaNetX MNXR97461

1785. MAR08223
   fucosyl-galactosylgloboside [cytosol] -> fucosyl-galactosylgloboside [extracellular]
   MetaNetX MNXR99704 Closed in the default model.

1786. MAR08225
   acetyl-CoA [cytosol] -> acetyl-CoA [Golgi apparatus]
   Genes: SLC33A1
   MetaNetX MNXR95223 Closed in the default model.

1787. MAR08229
   9-O-acetylated-GD3 [cytosol] <-> 9-O-acetylated-GD3 [extracellular]
   MetaNetX MNXR102104

1788. MAR08231
   9-O-acetylated-GT3 [cytosol] -> 9-O-acetylated-GT3 [extracellular]
   MetaNetX MNXR102106 Closed in the default model.

1789. MAR08240
   sphinganine-1-phosphate [cytosol] <-> sphinganine-1-phosphate [extracellular]
   MetaNetX MNXR104482

1790. MAR08247
   sphingosylphosphorylcholine [cytosol] -> sphingosylphosphorylcholine [extracellular]
   MetaNetX MNXR104479 Closed in the default model.

1791. MAR08253
   galgalgalthcrm heparan sulfate [cytosol] -> galgalgalthcrm heparan sulfate [extracellular]
   MetaNetX MNXR99974 Closed in the default model.

1792. MAR08266
   fucacgalfucgalacglcgalgluside heparan sulfate [cytosol] -> fucacgalfucgalacglcgalgluside heparan sulfate [extracellular]
   MetaNetX MNXR99685 Closed in the default model.

1793. MAR08270
   fucgalfucgalacglcgalgluside heparan sulfate [cytosol] -> fucgalfucgalacglcgalgluside heparan sulfate [extracellular]
   MetaNetX MNXR99700 Closed in the default model.

1794. MAR08273
   glycolipid [cytosol] -> glycolipid [extracellular]
   MetaNetX MNXR99678 Closed in the default model.

1795. MAR08283
   galfuc12gal14acglcgalgluside heparan sulfate [cytosol] -> galfuc12gal14acglcgalgluside heparan sulfate [extracellular]
   MetaNetX MNXR99968 Closed in the default model.

1796. MAR08290
   type III A glycolipid [cytosol] -> type III A glycolipid [extracellular]
   MetaNetX MNXR95237 Closed in the default model.

1797. MAR08297
   type IIIAb [cytosol] -> type IIIAb [extracellular]
   MetaNetX MNXR95239 Closed in the default model.

1798. MAR08300
   galfucgalacglcgal14acglcgalgluside heparan sulfate [cytosol] -> galfucgalacglcgal14acglcgalgluside heparan sulfate [extracellular]
   MetaNetX MNXR99970 Closed in the default model.

1799. MAR08304
   galgalfucfucgalacglcgalacglcgal14acglcgalgluside heparan sulfate [cytosol] -> galgalfucfucgalacglcgalacglcgal14acglcgalgluside heparan sulfate [extracellular]
   MetaNetX MNXR99972 Closed in the default model.

1800. MAR08311
   fucfucfucgalacglc13galacglcgal14acglcgalgluside heparan sulfate [cytosol] <-> fucfucfucgalacglc13galacglcgal14acglcgalgluside heparan sulfate [extracellular]
   MetaNetX MNXR99694

1801. MAR08313
   fucfuc132galacglcgal14acglcgalgluside heparan sulfate [cytosol] -> fucfuc132galacglcgal14acglcgalgluside heparan sulfate [extracellular]
   MetaNetX MNXR99692 Closed in the default model.

1802. MAR08315
   fucfucfucgalacglcgal14acglcgalgluside heparan sulfate [cytosol] -> fucfucfucgalacglcgal14acglcgalgluside heparan sulfate [extracellular]
   MetaNetX MNXR99696 Closed in the default model.

1803. MAR08321
   IV3Neu5Ac,III4Fuc-Lc4Cer [cytosol] -> IV3Neu5Ac,III4Fuc-Lc4Cer [extracellular]
   MetaNetX MNXR99686 Closed in the default model.

1804. MAR08324
   lacto-N-fucopentaosyl-III-ceramide [cytosol] -> lacto-N-fucopentaosyl-III-ceramide [extracellular]
   MetaNetX MNXR99698 Closed in the default model.

1805. MAR08329
   3,8-LD1 [cytosol] -> 3,8-LD1 [extracellular]
   MetaNetX MNXR95284 Closed in the default model.

1806. MAR08336
   III3Fuc-nLc6Cer [cytosol] -> III3Fuc-nLc6Cer [extracellular]
   MetaNetX MNXR99676 Closed in the default model.

1807. MAR08339
   VI3NeuAc-nLc6Cer [cytosol] -> VI3NeuAc-nLc6Cer [extracellular]
   MetaNetX MNXR95293 Closed in the default model.

1808. MAR08340
   L-arabinose [cytosol] <-> L-arabinose [extracellular]

1809. MAR08343
   L-arabitol [cytosol] -> L-arabitol [extracellular]
   MetaNetX MNXR95190

1810. MAR08374
   chitin-component [cytosol] -> chitin-component [extracellular] Closed in the default model.

1811. MAR08408
   H2O2 [cytosol] <-> H2O2 [extracellular]
   MetaNetX MNXR98640

1812. MAR08420
   2,6-dimethylheptanoyl-carnitine [cytosol] <-> 2,6-dimethylheptanoyl-carnitine [extracellular]
   MetaNetX MNXR96433

1813. MAR08520
   1-alkyl-2-lysoglycerol-3-phosphocholine [cytosol] -> 1-alkyl-2-lysoglycerol-3-phosphocholine [extracellular]
   MetaNetX MNXR95650 Closed in the default model.

1814. MAR08536
   tyramine-O-sulfate [cytosol] -> tyramine-O-sulfate [extracellular]
   MetaNetX MNXR104983 Closed in the default model.

1815. MAR08567
   maltodecaose [cytosol] -> maltodecaose [extracellular] Closed in the default model.

1816. MAR08586
   maltose [cytosol] <-> maltose [extracellular]
   Genes: SLC2A3
   MetaNetX MNXR101364

1817. MAR08593
   androsterone [cytosol] <-> androsterone [extracellular]
   MetaNetX MNXR95838

1818. MAR08595
   limonene [cytosol] <-> limonene [extracellular]
   MetaNetX MNXR101070

1819. MAR08597
   (-)-trans-carveol [cytosol] <-> (-)-trans-carveol [extracellular]
   MetaNetX MNXR96457

1820. MAR08599
   perillyl alcohol [cytosol] -> perillyl alcohol [extracellular]
   MetaNetX MNXR102496 Closed in the default model.

1821. MAR08600
   (+)-alpha-pinene [cytosol] -> (+)-alpha-pinene [extracellular]
   MetaNetX MNXR95896 Closed in the default model.

1822. MAR08602
   alpha-pinene-oxide [cytosol] -> alpha-pinene-oxide [extracellular]
   MetaNetX MNXR95884 Closed in the default model.

1823. MAR08612
   aquacob(III)alamin [extracellular] -> aquacob(III)alamin [cytosol]
   MetaNetX MNXR95905

1824. MAR08636
   cytosine [cytosol] <-> cytosine [extracellular]
   Genes: SLC29A2
   MetaNetX MNXR96930

1825. MAR08678
   cortisol [cytosol] <-> cortisol [extracellular]
   MetaNetX MNXR96917

1826. MAR08679
   corticosterone [cytosol] <-> corticosterone [extracellular]
   MetaNetX MNXR96918

1827. MAR08686
   3-mercaptolactate-cysteine-disulfide [cytosol] -> 3-mercaptolactate-cysteine-disulfide [extracellular]
   MetaNetX MNXR101467

1828. MAR08696
   beta-carotene [cytosol] <-> beta-carotene [extracellular]
   MetaNetX MNXR96452

1829. MAR08723
   dopamine-3-O-sulfate [cytosol] -> dopamine-3-O-sulfate [extracellular]

1830. MAR08732
   3 Na+ [extracellular] + selenate [extracellular] -> 3 Na+ [cytosol] + selenate [cytosol]
   Genes: SLC13A1
   MetaNetX MNXR104326 Closed in the default model.

1831. MAR08760
   D-tagatose [extracellular] -> D-tagatose [cytosol]

1832. MAR08797
   phenylacetylglutamine [cytosol] <-> phenylacetylglutamine [extracellular]
   MetaNetX MNXR102621

1833. MAR08846
   dehydroascorbic acid [cytosol] <-> dehydroascorbic acid [extracellular]
   Genes: SLC2A3 or SLC2A1 or SLC2A4
   MetaNetX MNXR97377